Glycerophospholipid metabolism in Erysipelothrix larvae
Subsystem of 1514105.0 (lanl/friendlyNets), a genome-scale metabolic model of Erysipelothrix larvae. It holds 5 reactions and 2 genes.
The model file names no subsystems; reactions are grouped by the subsystem or pathway that their identifiers have in BiGG, VMH, KEGG or MetaCyc, so a group may be only a fragment of its pathway.

- Glycerophosphocholine + H2O → Choline + H+ + Glycerol-3-phosphate in the cytosol. sn-Glycero-3-phosphocholine glycerophosphohydrolase (EC 3.1.4.2, 3.1.4.46), encoded by WP_067631859.1.
- NADP + Glycerol-3-phosphate ⇌ Glycerone-phosphate + NADPH + H+ in the cytosol. sn-Glycerol-3-phosphate:NADP+ 2-oxidoreductase (EC 1.1.1.94), encoded by WP_067632029.1.
- NAD + Glycerol-3-phosphate ⇌ NADH + H+ + Glycerone-phosphate in the cytosol. sn-Glycerol-3-phosphate:NAD+ 2-oxidoreductase (EC 1.1.1.8, 1.1.1.94), encoded by WP_067632029.1.
- CTP + Glycerol-3-phosphate → PPi + CDPglycerol in the cytosol. CTP:sn-glycerol-3-phosphate cytidylyltransferase (EC 2.7.7.39), no gene assigned.
- H2O + Glycerophosphoethanolamine → Aminoethanol + H+ + Glycerol-3-phosphate in the cytosol. sn-Glycero-3-phosphoethanolamine glycerophosphohydrolase (EC 3.1.4.2, 3.1.4.46), encoded by WP_067631859.1.